One subsystem of Result_Synechocystis_iJN678 (ankueken/SCC), a genome-scale metabolic model of Synechocystis sp. PCC 6803: 4 reactions and 7 genes.

reaction | equation | compartment | EC | gene rule | PMID
glucose-1-phosphate thymidylyltransferase | H+ + dTTP + D-Glucose 1-phosphate => Diphosphate + dTDPglucose | cytosol | 2.7.7.24 | (sll0207) or (slr0983) | -
dTDPglucose 4,6-dehydratase | dTDPglucose => H2O + dTDP-4-dehydro-6-deoxy-D-glucose | cytosol | 4.2.1.46 | (slr0809) or (slr0836) | -
dTDP-4-dehydrorhamnose 3,5-epimerase | dTDP-4-dehydro-6-deoxy-D-glucose => dTDP-4-dehydro-6-deoxy-L-mannose | cytosol | 5.1.3.13 | (slr0985) or (slr1933) | -
dTDP-4-dehydrorhamnose reductase | H+ + NADPH + dTDP-4-dehydro-6-deoxy-L-mannose => NADP+ + dTDP-L-rhamnose | cytosol | 1.1.1.133 | sll1395 | -

Subsystem: Nucleotide sugars metabolism